Organism: Mus musculus
Category: Metabolic

## Description
A triglyceride (TG, triacylglycerol, TAG, or triacylglyceride) is an ester derived from glycerol and three fatty acids. Triglycerides are the main constituents of body fat in humans and other animals, as well as vegetable fat. They are also present in the blood to enable the bidirectional transference of adipose fat and blood glucose from the liver, and are a major component of human skin oils (Wikipedia). De novo biosynthesis of triglycerides is also known as the phosphatidic acid pathway, and it is mainly associated with the liver and adipose tissue. All membrane-localized enzymes are coloured dark green in the image. First, dihydroxyacetone phosphate (or glycerone phosphate) from glycolysis is used by the cytosolic enzyme glycerol-3-phosphate dehydrogenase [NAD(+)] to synthesize sn-glycerol 3-phosphate. Second, the mitochondrial outer membrane enzyme glycerol-3-phosphate acyltransferase esterifies an acyl-group to the sn-1 position of sn-glycerol 3-phosphate to form 1-acyl-sn-glycerol 3-phosphate (lysophosphatidic acid or LPA). The next three steps are localized to the endoplasmic reticulum membrane. The enzyme 1-acyl-sn-glycerol-3-phosphate acyltransferase converts LPA into phosphatidic acid (1,2-diacyl-sn-glycerol 3-phosphate) by esterifying an acyl-group to the sn-2 position of the glycerol backbone. Next, magnesium-dependent phosphatidate phosphatase catalyzes the conversion of phosphatidic acid into diacylglycerol. Last, the enzyme diacylglycerol O-acyltransferase synthesizes triacylglycerol from diacylglycerol and a fatty acyl-CoA.

## Steps
1. NADH + Dihydroxyacetone phosphate + Hydrogen Ion => NAD + Glycerol 3-phosphate; catalyst: Glycerol-3-phosphate dehydrogenase [NAD(+)], cytoplasmic (Gpd1)
2. Isoeicosanoyl-CoA + Glycerol 3-phosphate => Coenzyme A + LPA(i-20:0/0:0); catalyst: Glycerol-3-phosphate acyltransferase 1, mitochondrial (Gpam)
3. Transport: LPA(i-20:0/0:0) [Mitochondrial Outer Membrane] => LPA(i-20:0/0:0) [Endoplasmic Reticulum Membrane]
4. LPA(i-20:0/0:0) + Palmityl-CoA => Coenzyme A + PA(i-20:0/16:0); catalyst: 1-acyl-sn-glycerol-3-phosphate acyltransferase beta (Agpat2)
5. PA(i-20:0/16:0) + Water => DG(i-20:0/16:0/0:0) + Phosphate; catalyst: Phosphatidate phosphatase LPIN1 (Lpin1)
6. Isoheptadecanoyl-CoA + DG(i-20:0/16:0/0:0) => Coenzyme A + TG(i-20:0/16:0/i-17:0); catalyst: Diacylglycerol O-acyltransferase 1 (Dgat1)

## Linked pathways
Glycolysis via Dihydroxyacetone phosphate

## Proteins
Diacylglycerol O-acyltransferase 1 (Dgat1, Q9Z2A7); Glycerol-3-phosphate acyltransferase 1, mitochondrial (Gpam, Q61586); Phosphatidate phosphatase LPIN1 (Lpin1, Q91ZP3); 1-acyl-sn-glycerol-3-phosphate acyltransferase beta (Agpat2, Q8K3K7); Glycerol-3-phosphate dehydrogenase [NAD(+)], cytoplasmic (Gpd1, P13707)

## Metabolites
Coenzyme A; DG(i-20:0/16:0/0:0); Dihydroxyacetone phosphate; Glycerol 3-phosphate; Hydrogen Ion; Isoeicosanoyl-CoA; Isoheptadecanoyl-CoA; LPA(i-20:0/0:0); NAD; NADH; PA(i-20:0/16:0); Palmityl-CoA; Phosphate; TG(i-20:0/16:0/i-17:0); Water

Pathway: De Novo Triacylglycerol Biosynthesis TG(i-20:0/16:0/i-17:0) (SMP0103791, PW104831)